# Valine, leucine and isoleucine degradation - Mesorhizobium sp. J8
KEGG pathway mesj00280
Organism: Mesorhizobium sp. J8 (Prokaryotes > Bacteria > Alphaproteobacteria > Mesorhizobium)
Derived from the reference map by orthology, which does not show that the pathway is active here.
Class: Metabolism > Amino acid metabolism

## Propanoyl-CoA metabolism, propanoyl-CoA => succinyl-CoA (module M00741, complete in this genome)
Step 1: Propanoyl-CoA => (S)-Methylmalonyl-CoA. ATP + Propanoyl-CoA + HCO3- <=> ADP + Orthophosphate + (S)-Methylmalonyl-CoA (R01859, EC 6.4.1.3). Catalysed by propionyl-CoA carboxylase alpha subunit: MJ8_37970; propionyl-CoA carboxylase beta subunit: MJ8_33130.
Step 2: (S)-Methylmalonyl-CoA <=> (R)-Methylmalonyl-CoA. (R)-Methylmalonyl-CoA <=> (S)-Methylmalonyl-CoA (R02765, EC 5.1.99.1). Catalysed by methylmalonyl-CoA/ethylmalonyl-CoA epimerase: MJ8_41190.
Step 3: (R)-Methylmalonyl-CoA <=> Succinyl-CoA (R00833, EC 5.4.99.2). Catalysed by methylmalonyl-CoA mutase: MJ8_20550, MJ8_20560.

## Leucine degradation, leucine => acetoacetate + acetyl-CoA (module M00036, partly present)
Step 1: L-Leucine <=> 4-Methyl-2-oxopentanoate. L-Leucine + 2-Oxoglutarate <=> 4-Methyl-2-oxopentanoate + L-Glutamate (R01090, EC 2.6.1.42). Catalysed by branched-chain amino acid aminotransferase: MJ8_10170, MJ8_20620, MJ8_50280.
Step 2: 4-Methyl-2-oxopentanoate + Enzyme N6-(lipoyl)lysine => [Dihydrolipoyllysine-residue (2-methylpropanoyl)transferase] S-(3-methylbutanoyl)dihydrolipoyllysine. 4-Methyl-2-oxopentanoate + Thiamin diphosphate <=> 3-Methyl-1-hydroxybutyl-ThPP + CO2 (R07601, EC 1.2.4.4). Catalysed by 2-oxoisovalerate dehydrogenase E1 component subunit alpha: MJ8_63740; 2-oxoisovalerate dehydrogenase E1 component subunit beta: MJ8_63730; 2-oxoisovalerate dehydrogenase E1 component: MJ8_45490. Then: 3-Methyl-1-hydroxybutyl-ThPP + Enzyme N6-(lipoyl)lysine <=> [Dihydrolipoyllysine-residue (2-methylpropanoyl)transferase] S-(3-methylbutanoyl)dihydrolipoyllysine + Thiamin diphosphate (R07602, EC 1.2.4.4). Catalysed by 2-oxoisovalerate dehydrogenase E1 component subunit alpha: MJ8_63740; 2-oxoisovalerate dehydrogenase E1 component subunit beta: MJ8_63730; 2-oxoisovalerate dehydrogenase E1 component: MJ8_45490.
Step 3: [Dihydrolipoyllysine-residue (2-methylpropanoyl)transferase] S-(3-methylbutanoyl)dihydrolipoyllysine => 3-Methylbutanoyl-CoA + Enzyme N6-(dihydrolipoyl)lysine. 3-Methylbutanoyl-CoA + Enzyme N6-(dihydrolipoyl)lysine <=> CoA + [Dihydrolipoyllysine-residue (2-methylpropanoyl)transferase] S-(3-methylbutanoyl)dihydrolipoyllysine (R04097, EC 2.3.1.168). Catalysed by 2-oxoisovalerate dehydrogenase E2 component (dihydrolipoyl transacylase): MJ8_63720.
Step 4: Enzyme N6-(dihydrolipoyl)lysine => Enzyme N6-(lipoyl)lysine. Enzyme N6-(dihydrolipoyl)lysine + NAD+ <=> Enzyme N6-(lipoyl)lysine + NADH + H+ (R07618, EC 1.8.1.4). Catalysed by dihydrolipoyl dehydrogenase: MJ8_33400, MJ8_62510, MJ8_63710.
Step 5: From the product of step 3: 3-Methylbutanoyl-CoA => 3-Methylcrotonyl-CoA. 3-Methylbutanoyl-CoA + FAD <=> 3-Methylcrotonyl-CoA + FADH2 (R04095, EC 1.3.8.4, 1.3.8.7). Catalysed by acyl-CoA dehydrogenase: MJ8_03830, MJ8_07360, MJ8_53760; isovaleryl-CoA dehydrogenase: MJ8_21180.
Step 6: 3-Methylcrotonyl-CoA => 3-Methylglutaconyl-CoA. ATP + 3-Methylcrotonyl-CoA + HCO3- <=> ADP + Orthophosphate + 3-Methylglutaconyl-CoA (R04138, EC 6.4.1.4). Catalysed by 3-methylcrotonyl-CoA carboxylase alpha subunit: MJ8_21130; 3-methylcrotonyl-CoA carboxylase beta subunit: MJ8_21160.
Step 7: 3-Methylglutaconyl-CoA <=> (S)-3-Hydroxy-3-methylglutaryl-CoA. Reaction R02085. No gene is listed for this step.
Step 8: (S)-3-Hydroxy-3-methylglutaryl-CoA => Acetoacetate. (S)-3-Hydroxy-3-methylglutaryl-CoA <=> Acetyl-CoA + Acetoacetate (R01360, EC 4.1.3.4). Catalysed by hydroxymethylglutaryl-CoA lyase: MJ8_12000.

## Further reactions
3-Methyl-2-oxobutanoic acid + Thiamin diphosphate => 2-Methyl-1-hydroxypropyl-ThPP. 3-Methyl-2-oxobutanoic acid + Thiamin diphosphate <=> 2-Methyl-1-hydroxypropyl-ThPP + CO2 (R07599, EC 1.2.4.4). Catalysed by 2-oxoisovalerate dehydrogenase E1 component subunit alpha: MJ8_63740; 2-oxoisovalerate dehydrogenase E1 component subunit beta: MJ8_63730; 2-oxoisovalerate dehydrogenase E1 component: MJ8_45490.
2-Methyl-1-hydroxypropyl-ThPP + Enzyme N6-(lipoyl)lysine <=> [Dihydrolipoyllysine-residue (2-methylpropanoyl)transferase] S-(2-methylpropanoyl)dihydrolipoyllysine + Thiamin diphosphate (R07600, EC 1.2.4.4). Catalysed by 2-oxoisovalerate dehydrogenase E1 component subunit alpha: MJ8_63740; 2-oxoisovalerate dehydrogenase E1 component subunit beta: MJ8_63730; 2-oxoisovalerate dehydrogenase E1 component: MJ8_45490.
(S)-3-Methyl-2-oxopentanoic acid + Thiamin diphosphate => 2-Methyl-1-hydroxybutyl-ThPP. (S)-3-Methyl-2-oxopentanoic acid + Thiamin diphosphate <=> 2-Methyl-1-hydroxybutyl-ThPP + CO2 (R07603, EC 1.2.4.4). Catalysed by 2-oxoisovalerate dehydrogenase E1 component subunit alpha: MJ8_63740; 2-oxoisovalerate dehydrogenase E1 component subunit beta: MJ8_63730; 2-oxoisovalerate dehydrogenase E1 component: MJ8_45490.
Enzyme N6-(lipoyl)lysine + 2-Methyl-1-hydroxybutyl-ThPP => [Dihydrolipoyllysine-residue (2-methylpropanoyl)transferase] S-(2-methylbutanoyl)dihydrolipoyllysine + Thiamin diphosphate. 2-Methyl-1-hydroxybutyl-ThPP + Enzyme N6-(lipoyl)lysine <=> [Dihydrolipoyllysine-residue (2-methylpropanoyl)transferase] S-(2-methylbutanoyl)dihydrolipoyllysine + Thiamin diphosphate (R07604, EC 1.2.4.4). Catalysed by 2-oxoisovalerate dehydrogenase E1 component subunit alpha: MJ8_63740; 2-oxoisovalerate dehydrogenase E1 component subunit beta: MJ8_63730; 2-oxoisovalerate dehydrogenase E1 component: MJ8_45490.
[Dihydrolipoyllysine-residue (2-methylpropanoyl)transferase] S-(2-methylbutanoyl)dihydrolipoyllysine => (S)-2-Methylbutanoyl-CoA + Enzyme N6-(dihydrolipoyl)lysine. (S)-2-Methylbutanoyl-CoA + Enzyme N6-(dihydrolipoyl)lysine <=> CoA + [Dihydrolipoyllysine-residue (2-methylpropanoyl)transferase] S-(2-methylbutanoyl)dihydrolipoyllysine (R03174, EC 2.3.1.168). Catalysed by 2-oxoisovalerate dehydrogenase E2 component (dihydrolipoyl transacylase): MJ8_63720.
(S)-2-Methylbutanoyl-CoA => 2-Methylbut-2-enoyl-CoA. (S)-2-Methylbutanoyl-CoA + Acceptor <=> 2-Methylbut-2-enoyl-CoA + Reduced acceptor (R03172, EC 1.3.8.7). Catalysed by acyl-CoA dehydrogenase: MJ8_03830, MJ8_07360, MJ8_53760.
2-Methylbut-2-enoyl-CoA => (2S,3S)-3-Hydroxy-2-methylbutanoyl-CoA. (2S,3S)-3-Hydroxy-2-methylbutanoyl-CoA <=> 2-Methylbut-2-enoyl-CoA + H2O (R04204, EC 4.2.1.17). Catalysed by enoyl-CoA hydratase: MJ8_08450, MJ8_45240; 3-hydroxyacyl-CoA dehydrogenase / enoyl-CoA hydratase / 3-hydroxybutyryl-CoA epimerase: MJ8_08800.
(2S,3S)-3-Hydroxy-2-methylbutanoyl-CoA <=> 2-Methylacetoacetyl-CoA. (2S,3S)-3-Hydroxy-2-methylbutanoyl-CoA + NAD+ <=> 2-Methylacetoacetyl-CoA + NADH + H+ (R04203, EC 1.1.1.35). Catalysed by 3-hydroxyacyl-CoA dehydrogenase / enoyl-CoA hydratase / 3-hydroxybutyryl-CoA epimerase: MJ8_08800.
Acetyl-CoA <=> Acetoacetyl-CoA. 2 Acetyl-CoA <=> CoA + Acetoacetyl-CoA (R00238, EC 2.3.1.9). Catalysed by acetyl-CoA C-acetyltransferase: MJ8_08790, MJ8_17300, MJ8_20490, MJ8_59470.
[Dihydrolipoyllysine-residue (2-methylpropanoyl)transferase] S-(2-methylpropanoyl)dihydrolipoyllysine => 2-Methylpropanoyl-CoA + Enzyme N6-(dihydrolipoyl)lysine. 2-Methylpropanoyl-CoA + Enzyme N6-(dihydrolipoyl)lysine <=> CoA + [Dihydrolipoyllysine-residue (2-methylpropanoyl)transferase] S-(2-methylpropanoyl)dihydrolipoyllysine (R02662, EC 2.3.1.168). Catalysed by 2-oxoisovalerate dehydrogenase E2 component (dihydrolipoyl transacylase): MJ8_63720.
2-Methylpropanoyl-CoA => 2-Methylprop-2-enoyl-CoA. 2-Methylpropanoyl-CoA + Acceptor <=> 2-Methylprop-2-enoyl-CoA + Reduced acceptor (R02661, EC 1.3.8.7). Catalysed by acyl-CoA dehydrogenase: MJ8_03830, MJ8_07360, MJ8_53760.
2-Methylprop-2-enoyl-CoA => (S)-3-Hydroxyisobutyryl-CoA. 2-Methylprop-2-enoyl-CoA + H2O <=> (S)-3-Hydroxyisobutyryl-CoA (R04224, EC 4.2.1.17). Catalysed by enoyl-CoA hydratase: MJ8_08450, MJ8_45240; 3-hydroxyacyl-CoA dehydrogenase / enoyl-CoA hydratase / 3-hydroxybutyryl-CoA epimerase: MJ8_08800.
(S)-3-Hydroxyisobutyrate <=> (S)-Methylmalonate semialdehyde. (S)-3-Hydroxyisobutyrate + NAD+ <=> (S)-Methylmalonate semialdehyde + NADH + H+ (R05066, EC 1.1.1.31). Catalysed by 3-hydroxyisobutyrate dehydrogenase: MJ8_40100, MJ8_50060.
(S)-Methylmalonate semialdehyde => Methylmalonate. (S)-Methylmalonate semialdehyde + NAD+ + H2O <=> Methylmalonate + NADH + H+ (R03869, EC 1.2.1.3). Catalysed by aldehyde dehydrogenase (NAD+): MJ8_03620, MJ8_28980, MJ8_44660, MJ8_57780.
Methylmalonate => (R)-Methylmalonyl-CoA. Methylmalonate + CoA + ATP <=> (R)-Methylmalonyl-CoA + AMP + Diphosphate (R03383, EC 6.2.1.-). Catalysed by malonyl-CoA/methylmalonyl-CoA synthetase: MJ8_03750.
3-Methylcrotonyl-CoA <=> 3-Hydroxyisovaleryl-CoA. 3-Hydroxyisovaleryl-CoA <=> 3-Methylcrotonyl-CoA + H2O (R04137, EC 4.2.1.17). Catalysed by enoyl-CoA hydratase: MJ8_08450, MJ8_45240; 3-hydroxyacyl-CoA dehydrogenase / enoyl-CoA hydratase / 3-hydroxybutyryl-CoA epimerase: MJ8_08800.
Acetoacetate => Acetoacetyl-CoA. ATP + Acetoacetate + CoA <=> AMP + Diphosphate + Acetoacetyl-CoA (R01357, EC 6.2.1.16). Catalysed by acetoacetyl-CoA synthetase: MJ8_11790, MJ8_17310.
L-Valine <=> 3-Methyl-2-oxobutanoic acid. L-Valine + 2-Oxoglutarate <=> 3-Methyl-2-oxobutanoic acid + L-Glutamate (R01214, EC 2.6.1.42). Catalysed by branched-chain amino acid aminotransferase: MJ8_10170, MJ8_20620, MJ8_50280.
2-Methyl-3-oxopropanoate => Propanoyl-CoA. 2-Methyl-3-oxopropanoate + CoA + NAD+ <=> Propanoyl-CoA + CO2 + NADH + H+ (R00922, EC 1.2.1.27). Catalysed by malonate-semialdehyde dehydrogenase (acetylating) / methylmalonate-semialdehyde dehydrogenase: MJ8_60470.
L-Isoleucine <=> (S)-3-Methyl-2-oxopentanoic acid. L-Isoleucine + 2-Oxoglutarate <=> (S)-3-Methyl-2-oxopentanoic acid + L-Glutamate (R02199, EC 2.6.1.42). Catalysed by branched-chain amino acid aminotransferase: MJ8_10170, MJ8_20620, MJ8_50280.
L-3-Aminoisobutanoate <=> (S)-Methylmalonate semialdehyde. L-Alanine + (S)-Methylmalonate semialdehyde <=> Pyruvate + L-3-Aminoisobutanoate (R04187, EC 2.6.1.18). Catalysed by beta-alanine--pyruvate transaminase: MJ8_43220.

## Modules complete in this genome
Propanoyl-CoA metabolism, propanoyl-CoA => succinyl-CoA (M00741)
